L-isoleucine biosynthesis IV in an organism or community that the file does not name
Subsystem of BPE_RA9 (Devlin-Moyer/macaw), a genome-scale metabolic model of an organism or community that the file does not name. It holds 4 reactions and 16 genes.

reaction | equation | compartment | EC | gene rule | PMID
propanoate:CoA ligase (AMP-forming);propionate-CoA ligase;propionyl-CoA synthetase | ATP + coenzyme A + propanoate → AMP + diphosphate + propanoyl-CoA | system | 6.2.1.17 | BP2409 | -
pyruvate:2-oxobutanoate acetaldehydetransferase (decarboxylating);acetohydroxybutanoate synthase;(S)-2-aceto-2-hydroxybutanoate synthase | 2-oxobutanoate + H+ + pyruvate → (S)-2-aceto-2-hydroxybutanoate + CO2 | system | 2.2.1.6 | BP0467 or BP0773 or BP0784 or BP0789 or BP0790 or BP0860 or BP1538 or BP1860 or BP3453 | -
L-isoleucine:2-oxoglutarate aminotransferase;isoleucine transaminase;branched-chain-amino-acid aminotransferase | 2-oxoglutarate + L-isoleucine ⇌ (S)-3-methyl-2-oxopentanoate + L-glutamate | system | 2.6.1.42 | BP0103 or BP0769 or BP3398 or BP3571 | -
dihydroxy-acid dehydratase;2,3-dihydroxy-3-methylvalerate hydro-lyase;(R)-2,3-dihydroxy-3-methylpentanoate dehydratase | (R)-2,3-dihydroxy-3-methylpentanoate → (S)-3-methyl-2-oxopentanoate + H2O | system | 4.2.1.9 | BP0289 or BP3043 | -

Genes: BP2409, BP0467, BP0773, BP0784, BP0789, BP0790, BP0860, BP1538, BP1860, BP3453, BP0103, BP0769, BP3398, BP3571, BP0289, BP3043